Pathway: Metabolic pathways - Pseudomonas vanderleydeniana (part 6 of 10)
KEGG pathway pvw01100
Organism: Pseudomonas vanderleydeniana (Prokaryotes > Bacteria > other Gammaproteobacteria > Pseudomonas)
The steps and any description are KEGG's general ones. This genome's genes are matched to them by orthology.

## ADP-LDmanHep biosynthesis, sedoheptulose-7P => ADP-LDmanHep (module M00064, partly present)
2. D-glycero-beta-D-manno-Heptose 7-phosphate <=> D-glycero-beta-D-manno-Heptose 1,7-bisphosphate. ATP + D-glycero-beta-D-manno-Heptose 7-phosphate <=> ADP + D-glycero-beta-D-manno-Heptose 1,7-bisphosphate (R05646, EC 2.7.1.167). Catalysed by D-beta-D-heptose 7-phosphate kinase / D-beta-D-heptose 1-phosphate adenosyltransferase: hldE (HU752_003435).
3. D-glycero-beta-D-manno-Heptose 1,7-bisphosphate <=> D-glycero-beta-D-manno-Heptose 1-phosphate. D-glycero-beta-D-manno-Heptose 1,7-bisphosphate + H2O <=> D-glycero-beta-D-manno-Heptose 1-phosphate + Orthophosphate (R05647, EC 3.1.3.82). Catalysed by D-glycero-D-manno-heptose 1,7-bisphosphate phosphatase: gmhB (HU752_001105).
4. D-glycero-beta-D-manno-Heptose 1-phosphate <=> ADP-D-glycero-beta-D-manno-heptose. ATP + D-glycero-beta-D-manno-Heptose 1-phosphate <=> Diphosphate + ADP-D-glycero-beta-D-manno-heptose (R05644, EC 2.7.7.70). Catalysed by D-beta-D-heptose 7-phosphate kinase / D-beta-D-heptose 1-phosphate adenosyltransferase: hldE.
5. ADP-D-glycero-beta-D-manno-heptose <=> ADP-L-glycero-beta-D-manno-heptose. Reaction R05176. No gene is listed for this step.

## Pantothenate biosynthesis, valine/L-aspartate => pantothenate (module M00119, partly present)
1. L-Valine <=> 3-Methyl-2-oxobutanoic acid. Reaction R01214 (HU752_013420), as in step 5 of module M00019.
2. 3-Methyl-2-oxobutanoic acid <=> 2-Dehydropantoate. 5,10-Methylenetetrahydrofolate + 3-Methyl-2-oxobutanoic acid + H2O <=> Tetrahydrofolate + 2-Dehydropantoate (R01226, EC 2.1.2.11). Catalysed by 3-methyl-2-oxobutanoate hydroxymethyltransferase: panB (HU752_019750), panB (HU752_028605).
3. 2-Dehydropantoate <=> (R)-Pantoate. (R)-Pantoate + NADP+ <=> 2-Dehydropantoate + NADPH + H+ (R02472, EC 1.1.1.169). Catalysed by 2-dehydropantoate 2-reductase: HU752_008210, HU752_014845, HU752_020365, HU752_024985, HU752_024990.
4. New starting compound: L-Aspartate <=> beta-Alanine. Reaction R00489. No gene is listed for this step.
5. (R)-Pantoate + beta-Alanine <=> Pantothenate. ATP + (R)-Pantoate + beta-Alanine <=> AMP + Diphosphate + Pantothenate (R02473, EC 6.3.2.1). Catalysed by pantoate--beta-alanine ligase: panC (HU752_028610).

## CDP-Abe biosynthesis, Glc-1P => CDP-Abe (module M01030, partly present)
1. D-Glucose 1-phosphate <=> CDP-glucose. CTP + D-Glucose 1-phosphate <=> Diphosphate + CDP-glucose (R00956, EC 2.7.7.33). Catalysed by glucose-1-phosphate cytidylyltransferase: rfbF (HU752_009020).
2. CDP-glucose <=> CDP-4-dehydro-6-deoxy-D-glucose. CDP-glucose <=> CDP-4-dehydro-6-deoxy-D-glucose + H2O (R02426, EC 4.2.1.45). Catalysed by CDP-glucose 4,6-dehydratase: rfbG (HU752_009025).
3. CDP-4-dehydro-6-deoxy-D-glucose <=> CDP-4-dehydro-3,6-dideoxy-D-glucose. CDP-4-dehydro-3,6-dideoxy-D-glucose + NAD+ + H2O <=> CDP-4-dehydro-6-deoxy-D-glucose + NADH + H+ (R03391, EC 1.17.1.1). Catalysed by CDP-4-dehydro-6-deoxyglucose reductase, E3: HU752_031310. Alternatively: CDP-4-dehydro-3,6-dideoxy-D-glucose + NADP+ + H2O <=> CDP-4-dehydro-6-deoxy-D-glucose + NADPH + H+ (R03392, EC 1.17.1.1). Catalysed by CDP-4-dehydro-6-deoxyglucose reductase, E3: HU752_031310.
4. CDP-4-dehydro-3,6-dideoxy-D-glucose <=> CDP-abequose. Reaction R08711. No gene is listed for this step.

## GABA (gamma-Aminobutyrate) shunt (module M00027, partly present)
1. L-Glutamate <=> 4-Aminobutanoate. Reaction R00261. No gene is listed for this step.
2. 4-Aminobutanoate <=> Succinate semialdehyde. 4-Aminobutanoate + 2-Oxoglutarate <=> Succinate semialdehyde + L-Glutamate (R01648, EC 2.6.1.19). Catalysed by 4-aminobutyrate aminotransferase / (S)-3-amino-2-methylpropionate transaminase / 5-aminovalerate transaminase: HU752_027020; 5-aminovalerate/4-aminobutyrate aminotransferase: gabT.
3. Succinate semialdehyde <=> Succinate. Succinate semialdehyde + NAD+ + H2O <=> Succinate + NADH + H+ (R00713, EC 1.2.1.16, 1.2.1.24). Catalysed by succinate-semialdehyde dehydrogenase / glutarate-semialdehyde dehydrogenase: gabD, HU752_026300; succinate-semialdehyde dehydrogenase: HU752_018770. Alternatively: Succinate semialdehyde + NADP+ + H2O <=> Succinate + NADPH + H+ (R00714, EC 1.2.1.16, 1.2.1.79). Catalysed by succinate-semialdehyde dehydrogenase / glutarate-semialdehyde dehydrogenase: gabD, HU752_026300; succinate-semialdehyde dehydrogenase: HU752_018770.

## GABA biosynthesis, prokaryotes, putrescine => GABA (module M00136, partly present)
1. Putrescine <=> gamma-L-Glutamylputrescine. Reaction R07414. No gene is listed for this step.
2. gamma-L-Glutamylputrescine <=> gamma-Glutamyl-gamma-aminobutyraldehyde. gamma-L-Glutamylputrescine + H2O + Oxygen <=> gamma-Glutamyl-gamma-aminobutyraldehyde + Ammonia + Hydrogen peroxide (R07415, EC 1.4.3.-). Catalysed by gamma-glutamylputrescine oxidase: HU752_000095, HU752_011635, HU752_013075, HU752_022005, HU752_022430.
3. gamma-Glutamyl-gamma-aminobutyraldehyde <=> 4-(L-gamma-Glutamylamino)butanoate. gamma-Glutamyl-gamma-aminobutyraldehyde + NAD+ + H2O <=> 4-(L-gamma-Glutamylamino)butanoate + NADH + H+ (R07417, EC 1.2.1.99). Catalysed by 4-(gamma-glutamylamino)butanal dehydrogenase: HU752_014445, HU752_015430, HU752_016665, HU752_021560. Alternatively: gamma-Glutamyl-gamma-aminobutyraldehyde + NADP+ + H2O <=> 4-(L-gamma-Glutamylamino)butanoate + NADPH + H+ (R07418, EC 1.2.1.99). Catalysed by 4-(gamma-glutamylamino)butanal dehydrogenase: HU752_014445, HU752_015430, HU752_016665, HU752_021560.
4. 4-(L-gamma-Glutamylamino)butanoate <=> 4-Aminobutanoate. Reaction R07419. No gene is listed for this step.

## C1-unit interconversion, prokaryotes (module M00140, partly present)
1. Tetrahydrofolate <=> 5,10-Methylenetetrahydrofolate. Reaction R00945 (HU752_005070, HU752_030105), as in step 4 of module M00975.
2. 5,10-Methylenetetrahydrofolate <=> 5,10-Methenyltetrahydrofolate. 5,10-Methylenetetrahydrofolate + NADP+ <=> 5,10-Methenyltetrahydrofolate + NADPH (R01220, EC 1.5.1.5). Catalysed by methylenetetrahydrofolate dehydrogenase (NADP+) / methenyltetrahydrofolate cyclohydrolase: folD (HU752_010385), folD (HU752_013930), folD (HU752_021870).
3. 5,10-Methenyltetrahydrofolate <=> 10-Formyltetrahydrofolate. 5,10-Methenyltetrahydrofolate + H2O <=> 10-Formyltetrahydrofolate + H+ (R01655, EC 3.5.4.9). Catalysed by methylenetetrahydrofolate dehydrogenase (NADP+) / methenyltetrahydrofolate cyclohydrolase: folD.
4. 10-Formyltetrahydrofolate <=> Tetrahydrofolate. Reaction R00943. No gene is listed for this step.

## Isoleucine biosynthesis, pyruvate => 2-oxobutanoate (module M00535, partly present)
1. Pyruvate <=> (R)-2-Methylmalate. Reaction R07399. No gene is listed for this step.
2. (R)-2-Methylmalate <=> 2-Methylmaleate. (R)-2-Methylmalate <=> 2-Methylmaleate + H2O (R03896, EC 4.2.1.35). Catalysed by 3-isopropylmalate/(R)-2-methylmalate dehydratase large subunit: leuC; 3-isopropylmalate/(R)-2-methylmalate dehydratase small subunit: leuD.
3. 2-Methylmaleate <=> D-erythro-3-Methylmalate. 2-Methylmaleate + H2O <=> D-erythro-3-Methylmalate (R03898, EC 4.2.1.35). Catalysed by 3-isopropylmalate/(R)-2-methylmalate dehydratase large subunit: leuC; 3-isopropylmalate/(R)-2-methylmalate dehydratase small subunit: leuD.
4. D-erythro-3-Methylmalate <=> 2-Oxobutanoate. 2-Oxobutanoate + CO2 + NADH + H+ <=> D-erythro-3-Methylmalate + NAD+ (R00994, EC 1.1.1.85). Catalysed by 3-isopropylmalate dehydrogenase: leuB.

## Thiamine salvage pathway, HMP/HET => TMP (module M00899, partly present)
1. 5-(2-Hydroxyethyl)-4-methylthiazole <=> 4-Methyl-5-(2-phosphooxyethyl)thiazole. Reaction R04448. No gene is listed for this step.
2. New starting compound: 4-Amino-5-hydroxymethyl-2-methylpyrimidine <=> 4-Amino-2-methyl-5-(phosphooxymethyl)pyrimidine. ATP + 4-Amino-5-hydroxymethyl-2-methylpyrimidine <=> ADP + 4-Amino-2-methyl-5-(phosphooxymethyl)pyrimidine (R03471, EC 2.7.1.49). Catalysed by hydroxymethylpyrimidine/phosphomethylpyrimidine kinase: HU752_004690, thiD.
3. 4-Amino-2-methyl-5-(phosphooxymethyl)pyrimidine <=> 4-Amino-5-hydroxymethyl-2-methylpyrimidine diphosphate. Reaction R04509 (HU752_004690, thiD), as in step 7 of module M00895.
4. 4-Amino-5-hydroxymethyl-2-methylpyrimidine diphosphate + 4-Methyl-5-(2-phosphooxyethyl)thiazole <=> Thiamin monophosphate. 4-Amino-5-hydroxymethyl-2-methylpyrimidine diphosphate + 4-Methyl-5-(2-phosphooxyethyl)thiazole <=> Diphosphate + Thiamin monophosphate (R03223, EC 2.5.1.3). Catalysed by thiamine-phosphate pyrophosphorylase: thiE.

## GABA biosynthesis, eukaryotes, putrescine => GABA (module M00135, partly present)
1. Putrescine <=> N-Acetylputrescine. Reaction R01156. No gene is listed for this step.
2. N-Acetylputrescine <=> N4-Acetylaminobutanal. N-Acetylputrescine + H2O + Oxygen <=> N4-Acetylaminobutanal + Ammonia + Hydrogen peroxide (R04025, EC 1.4.3.4). Catalysed by monoamine oxidase: HU752_008030.
3. N4-Acetylaminobutanal <=> 4-Acetamidobutanoate. N4-Acetylaminobutanal + NAD+ + H2O <=> 4-Acetamidobutanoate + NADH + H+ (R05050, EC 1.2.1.3). Catalysed by aldehyde dehydrogenase (NAD+): HU752_010840.
4. 4-Acetamidobutanoate <=> 4-Aminobutanoate. Reaction R01987. No gene is listed for this step.

## Acylglycerol degradation (module M00098, partly present)
1. Triacylglycerol <=> 1,2-Diacyl-sn-glycerol. Triacylglycerol + H2O <=> 1,2-Diacyl-sn-glycerol + Fatty acid (R02250, EC 3.1.1.3). Catalysed by triacylglycerol lipase: HU752_003830.
2. 1,2-Diacyl-sn-glycerol <=> 1-Acylglycerol. 1,2-Diacyl-sn-glycerol + H2O <=> 1-Acylglycerol + Fatty acid (R02687, EC 3.1.1.3). Catalysed by triacylglycerol lipase: HU752_003830.
3. 1-Acylglycerol <=> Glycerol. Reaction R01351. No gene is listed for this step.

## Galactose degradation, Leloir pathway, galactose => alpha-D-glucose-1P (module M00632, partly present)
1. D-Galactose <=> alpha-D-Galactose (R10619, EC 5.1.3.3). Catalysed by aldose 1-epimerase: HU752_012100, HU752_028210.
2. alpha-D-Galactose <=> alpha-D-Galactose 1-phosphate. Reaction R01092. No gene is listed for this step.
3. alpha-D-Galactose 1-phosphate + UDP-glucose <=> UDP-alpha-D-galactose + D-Glucose 1-phosphate. Reaction R00955. No gene is listed for this step.
4. UDP-alpha-D-galactose <=> UDP-glucose. UDP-glucose <=> UDP-alpha-D-galactose (R00291, EC 5.1.3.2). Catalysed by UDP-glucose 4-epimerase: HU752_029215.

## Glycogen degradation, glycogen => glucose-6P (module M00855, partly present)
1. Starch <=> D-Glucose 1-phosphate. Starch + Orthophosphate <=> Amylose + D-Glucose 1-phosphate (R02111, EC 2.4.1.1). Catalysed by glycogen phosphorylase: HU752_002755; 4-alpha-glucanotransferase: malQ (HU752_012400).
2. D-Glucose 1-phosphate <=> D-Glucose 6-phosphate (R08639, EC 5.4.2.2). Catalysed by phosphoglucomutase: pgm; phosphomannomutase / phosphoglucomutase: algC.

## D-Arginine racemization, D-arginine => L-arginine (module M00947, partly present)
1. D-Arginine <=> 5-Guanidino-2-oxopentanoate. Reaction R11018. No gene is listed for this step.
2. 5-Guanidino-2-oxopentanoate <=> L-Arginine. 5-Guanidino-2-oxopentanoate + NADH + H+ + Ammonia <=> L-Arginine + NAD+ + H2O (R11031, EC 1.4.1.25). Catalysed by L-arginine dehydrogenase: HU752_020810. Alternatively: 5-Guanidino-2-oxopentanoate + NADPH + H+ + Ammonia <=> L-Arginine + NADP+ + H2O (R11032, EC 1.4.1.25). Catalysed by L-arginine dehydrogenase: HU752_020810.

## GDP-DDmanHep biosynthesis, sedoheptulose-7P => GDP-DDmanHep (module M01028, partly present)
1. Sedoheptulose 7-phosphate <=> D-glycero-alpha-D-manno-Heptose 7-phosphate (R09769, EC 5.3.1.28). Catalysed by D-sedoheptulose 7-phosphate isomerase: HU752_005815.
2. D-glycero-alpha-D-manno-Heptose 7-phosphate <=> D-glycero-alpha-D-manno-Heptose 1,7-bisphosphate. Reaction R09770. No gene is listed for this step.
3. D-glycero-alpha-D-manno-Heptose 1,7-bisphosphate <=> D-glycero-alpha-D-manno-Heptose 1-phosphate. D-glycero-alpha-D-manno-Heptose 1,7-bisphosphate + H2O <=> D-glycero-alpha-D-manno-Heptose 1-phosphate + Orthophosphate (R09771, EC 3.1.3.83). Catalysed by D-glycero-D-manno-heptose 1,7-bisphosphate phosphatase: gmhB.
4. D-glycero-alpha-D-manno-Heptose 1-phosphate <=> GDP-D-glycero-alpha-D-manno-heptose. Reaction R09772. No gene is listed for this step.

## Zeaxanthin biosynthesis, lycopene => beta-carotene => zeaxanthin (module M01045, partly present)
1. Lycopene <=> gamma-Carotene. Reaction R05341. No gene is listed for this step.
2. gamma-Carotene <=> beta-Carotene. Reaction R03824. No gene is listed for this step.
3. beta-Carotene => beta-Cryptoxanthin. beta-Carotene + 2 Reduced ferredoxin + H+ + Oxygen <=> beta-Cryptoxanthin + 2 Oxidized ferredoxin + H2O (R07558, EC 1.14.15.24). Catalysed by beta-carotene 3-hydroxylase: HU752_006195.
4. beta-Cryptoxanthin => Zeaxanthin. beta-Cryptoxanthin + 2 Reduced ferredoxin + H+ + Oxygen <=> Zeaxanthin + 2 Oxidized ferredoxin + H2O (R07559, EC 1.14.15.24). Catalysed by beta-carotene 3-hydroxylase: HU752_006195.

## Further reactions
- (25R)-3alpha,7alpha,12alpha-Trihydroxy-5beta-cholestan-26-oyl-CoA <=> (25S)-3alpha,7alpha,12alpha-Trihydroxy-5beta-cholestan-26-oyl-CoA (R08734, EC 5.1.99.4). Catalysed by alpha-methylacyl-CoA racemase: HU752_025835.
- (25R)-3alpha,7alpha-Dihydroxy-5beta-cholestanoyl-CoA <=> (25S)-3alpha,7alpha-Dihydroxy-5beta-cholestanoyl-CoA (R08739, EC 5.1.99.4). Catalysed by alpha-methylacyl-CoA racemase: HU752_025835.
- 3-Oxopropanoate <=> 3-Hydroxypropanoate. 3-Hydroxypropanoate + NADP+ <=> 3-Oxopropanoate + NADPH + H+ (R09289, EC 1.1.1.-). Catalysed by 3-hydroxy acid dehydrogenase / malonic semialdehyde reductase: HU752_003780.
- 3-Hydroxypropionyl-CoA <=> Propenoyl-CoA. 3-Hydroxypropionyl-CoA <=> Propenoyl-CoA + H2O (R03045, EC 4.2.1.17). Catalysed by enoyl-CoA hydratase: HU752_014250; 3-hydroxyacyl-CoA dehydrogenase / enoyl-CoA hydratase / 3-hydroxybutyryl-CoA epimerase: HU752_024245; 3-hydroxyacyl-CoA dehydrogenase / enoyl-CoA hydratase / 3-hydroxybutyryl-CoA epimerase / enoyl-CoA isomerase: fadB.
- Propenoyl-CoA <=> Propanoyl-CoA. Propanoyl-CoA + NADP+ <=> Propenoyl-CoA + NADPH + H+ (R00919, EC 1.3.1.84, 1.3.1.-). Catalysed by acryloyl-coenzyme A reductase: HU752_019175; acrylyl-CoA reductase (NADPH): HU752_012950.
- (S)-Methylmalonyl-CoA <=> (R)-Methylmalonyl-CoA. (R)-Methylmalonyl-CoA <=> (S)-Methylmalonyl-CoA (R02765, EC 5.1.99.1). Catalysed by methylmalonyl-CoA/ethylmalonyl-CoA epimerase: HU752_014500.
- (3S)-Citramalyl-CoA <=> Acetyl-CoA + Pyruvate (R00237, EC 4.1.3.25). Catalysed by (S)-citramalyl-CoA lyase: HU752_018355.
- 2-Hydroxy-2,4-pentadienoate <=> 4-Hydroxy-2-oxopentanoate. 2-Hydroxy-2,4-pentadienoate + H2O <=> 4-Hydroxy-2-oxopentanoate (R02601, EC 4.2.1.80). Catalysed by 2-keto-4-pentenoate hydratase: HU752_011775.
- 3-Oxo-OPC8-CoA <=> OPC6-CoA. OPC6-CoA + Acetyl-CoA <=> CoA + 3-Oxo-OPC8-CoA (R07891, EC 2.3.1.16). Catalysed by acetyl-CoA acyltransferase: HU752_009655, fadA.
- 3-Oxo-OPC6-CoA <=> OPC4-CoA. OPC4-CoA + Acetyl-CoA <=> CoA + 3-Oxo-OPC6-CoA (R07895, EC 2.3.1.16). Catalysed by acetyl-CoA acyltransferase: HU752_009655, fadA.
- 3-Oxo-OPC4-CoA <=> (+)-7-Isojasmonic acid CoA. (+)-7-Isojasmonic acid CoA + Acetyl-CoA <=> CoA + 3-Oxo-OPC4-CoA (R07899, EC 2.3.1.16). Catalysed by acetyl-CoA acyltransferase: HU752_009655, fadA.
- (R)-3-Hydroxybutanoyl-CoA <=> Crotonoyl-CoA. (R)-3-Hydroxybutanoyl-CoA <=> Crotonoyl-CoA + H2O (R03027, EC 4.2.1.55). Catalysed by 3-hydroxybutyryl-CoA dehydratase: HU752_026370.
- (2S)-Ethylmalonyl-CoA <=> (2R)-Ethylmalonyl-CoA (R09979, EC 5.1.99.1). Catalysed by methylmalonyl-CoA/ethylmalonyl-CoA epimerase: HU752_014500.
- 2-Oxoglutarate <=> L-Glutamate. L-Glutamate + NADP+ + H2O <=> 2-Oxoglutarate + Ammonia + NADPH + H+ (R00248, EC 1.4.1.13, 1.4.1.4). Catalysed by glutamate dehydrogenase (NADP+): gdhA (HU752_005085); glutamate synthase (NADPH) large chain: gltB (HU752_003060); glutamate synthase (NADPH) small chain: HU752_003065.
- D-Erythrose 4-phosphate + Glycerone phosphate <=> Sedoheptulose 1,7-bisphosphate. Sedoheptulose 1,7-bisphosphate <=> Glycerone phosphate + D-Erythrose 4-phosphate (R01829, EC 4.1.2.13). Catalysed by fructose-bisphosphate aldolase, class II: fba.
- 5'-Methylthioadenosine <=> S-Methyl-5-thio-D-ribose 1-phosphate. 5'-Methylthioadenosine + Orthophosphate <=> Adenine + S-Methyl-5-thio-D-ribose 1-phosphate (R01402, EC 2.4.2.28). Catalysed by purine-nucleoside/S-methyl-5'-thioadenosine phosphorylase / adenosine deaminase: pgeF, HU752_028325.
- S-Methyl-5-thio-D-ribose 1-phosphate <=> S-Methyl-5-thio-D-ribulose 1-phosphate (R04420, EC 5.3.1.23). Catalysed by methylthioribose-1-phosphate isomerase: mtnA (HU752_009735).
- 2-Hydroxy-3-keto-5-methylthiopentenyl-1-phosphate <=> 1,2-Dihydroxy-5-(methylthio)pent-1-en-3-one. 2-Hydroxy-3-keto-5-methylthiopentenyl-1-phosphate + H2O <=> 1,2-Dihydroxy-5-(methylthio)pent-1-en-3-one + Orthophosphate (R07394, EC 3.1.3.87). Catalysed by 2-hydroxy-3-keto-5-methylthiopentenyl-1-phosphate phosphatase: HU752_027015.
- 1,2-Dihydroxy-5-(methylthio)pent-1-en-3-one <=> 4-Methylthio-2-oxobutanoic acid. 1,2-Dihydroxy-5-(methylthio)pent-1-en-3-one + Oxygen <=> 4-Methylthio-2-oxobutanoic acid + Formate (R07364, EC 1.13.11.54). Catalysed by 1,2-dihydroxy-3-keto-5-methylthiopentene dioxygenase: HU752_009565.
- 4-Methylthio-2-oxobutanoic acid <=> L-Methionine. 4-Methylthio-2-oxobutanoic acid + L-Glutamate <=> L-Methionine + 2-Oxoglutarate (R07396, EC 2.6.1.57). Catalysed by aromatic-amino-acid transaminase: HU752_010690, HU752_015335.
- trans-Anhydromevalonate 5-phosphate <=> Isopentenyl phosphate. trans-Anhydromevalonate 5-phosphate <=> Isopentenyl phosphate + CO2 (R12895, EC 4.1.1.126). Catalysed by flavin prenyltransferase: ubiX.
- Phosphoenolpyruvate <=> Pyruvate. ATP + Pyruvate <=> ADP + Phosphoenolpyruvate (R00200, EC 2.7.1.40). Catalysed by pyruvate kinase: pyk (HU752_008110), pyk (HU752_009385).
- 1,4-Dihydroxy-2-naphthoyl-CoA <=> 1,4-Dihydroxy-2-naphthoate. 1,4-Dihydroxy-2-naphthoyl-CoA + H2O <=> 1,4-Dihydroxy-2-naphthoate + CoA (R07262, EC 3.1.2.28). Catalysed by 1,4-dihydroxy-2-naphthoyl-CoA hydrolase: HU752_025180.
- 2-Phosphoglycolate <=> Glycolate. 2-Phosphoglycolate + H2O <=> Glycolate + Orthophosphate (R01334, EC 3.1.3.18). Catalysed by phosphoglycolate phosphatase: HU752_001285, HU752_024550, HU752_029610.
- Glycolate + Oxygen <=> Glyoxylate + Hydrogen peroxide (R00475, EC 1.1.3.15). Catalysed by glycolate dehydrogenase FAD-linked subunit: glcD (HU752_013615); glycolate dehydrogenase FAD-binding subunit: glcE (HU752_013620); glycolate dehydrogenase iron-sulfur subunit: glcF (HU752_013625).
- Glyoxylate + L-Glutamate <=> 2-Oxoglutarate + Glycine. Glycine + 2-Oxoglutarate <=> Glyoxylate + L-Glutamate (R00372, EC 2.6.1.-). Catalysed by 2-aminoadipate transaminase: HU752_009505.
- Glyoxylate <=> Glycine. L-Alanine + Glyoxylate <=> Pyruvate + Glycine (R00369, EC 2.6.1.-). Catalysed by 2-aminoadipate transaminase: HU752_009505.
- Hydroxypyruvate <=> D-Glycerate. D-Glycerate + NADP+ <=> Hydroxypyruvate + NADPH + H+ (R01392, EC 1.1.1.79, 1.1.1.81). Catalysed by glyoxylate/hydroxypyruvate/2-ketogluconate reductase: HU752_027560; glyoxylate/hydroxypyruvate reductase: HU752_011740.
- Uridine <=> alpha-D-Ribose 1-phosphate. Uridine + Orthophosphate <=> Uracil + alpha-D-Ribose 1-phosphate (R01876, EC 2.4.2.2). Catalysed by purine/pyrimidine-nucleoside phosphorylase: HU752_023705.
- D-Ribulose 1-phosphate <=> Glycerone phosphate. D-Ribulose 1-phosphate <=> Glycerone phosphate + Glycolaldehyde (R12696, EC 4.1.2.17). Catalysed by L-fuculose-phosphate aldolase: HU752_011660.
- Demethylmenaquinol <=> Menaquinol. Demethylmenaquinol + S-Adenosyl-L-methionine <=> Menaquinol + S-Adenosyl-L-homocysteine (R09736, EC 2.1.1.163). Catalysed by demethylmenaquinone methyltransferase / 2-methoxy-6-polyprenyl-1,4-benzoquinol methylase: ubiE.
- D-Xylulose <=> D-Xylulose 5-phosphate. ATP + D-Xylulose <=> ADP + D-Xylulose 5-phosphate (R01639, EC 2.7.1.17). Catalysed by xylulokinase: xylB (HU752_017735).
- trans-3-Hydroxycinnamate <=> trans-2,3-Dihydroxycinnamate. trans-3-Hydroxycinnamate + Oxygen + NADH + H+ <=> trans-2,3-Dihydroxycinnamate + H2O + NAD+ (R06787, EC 1.14.13.127). Catalysed by 3-(3-hydroxy-phenyl)propionate hydroxylase: HU752_020880.
- 2-(1,2-Epoxy-1,2-dihydrophenyl)acetyl-CoA <=> 2-Oxepin-2(3H)-ylideneacetyl-CoA (R09837, EC 5.3.3.18). Catalysed by 2-(1,2-epoxy-1,2-dihydrophenyl)acetyl-CoA isomerase: HU752_013265.
- 3-Oxo-5,6-dehydrosuberyl-CoA <=> 5-Carboxy-2-pentenoyl-CoA. 3-Oxo-5,6-dehydrosuberyl-CoA + CoA <=> 5-Carboxy-2-pentenoyl-CoA + Acetyl-CoA (R09839, EC 2.3.1.223). Catalysed by 2-(1,2-epoxy-1,2-dihydrophenyl)acetyl-CoA isomerase: HU752_013265.
- 5-Carboxy-2-pentenoyl-CoA <=> (3S)-3-Hydroxyadipyl-CoA. 5-Carboxy-2-pentenoyl-CoA + H2O <=> (3S)-3-Hydroxyadipyl-CoA (R06942, EC 4.2.1.17). Catalysed by enoyl-CoA hydratase: HU752_014250; 3-hydroxyacyl-CoA dehydrogenase / enoyl-CoA hydratase / 3-hydroxybutyryl-CoA epimerase: HU752_024245; 3-hydroxyacyl-CoA dehydrogenase / enoyl-CoA hydratase / 3-hydroxybutyryl-CoA epimerase / enoyl-CoA isomerase: fadB.
- (3S)-3-Hydroxyadipyl-CoA <=> 3-Oxoadipyl-CoA. (3S)-3-Hydroxyadipyl-CoA + NAD+ <=> 3-Oxoadipyl-CoA + NADH + H+ (R06941, EC 1.1.1.157, 1.1.1.35). Catalysed by 3-hydroxybutyryl-CoA dehydrogenase: HU752_014275; 3-hydroxyacyl-CoA dehydrogenase / enoyl-CoA hydratase / 3-hydroxybutyryl-CoA epimerase: HU752_024245; 3-hydroxyacyl-CoA dehydrogenase / enoyl-CoA hydratase / 3-hydroxybutyryl-CoA epimerase / enoyl-CoA isomerase: fadB.
- 3-Oxoadipyl-CoA <=> Succinyl-CoA. Succinyl-CoA + Acetyl-CoA <=> CoA + 3-Oxoadipyl-CoA (R00829, EC 2.3.1.16). Catalysed by acetyl-CoA acyltransferase: HU752_009655, fadA.
- Coproporphyrin III <=> Fe-coproporphyrin III. Fe-coproporphyrin III + 2 H+ <=> Coproporphyrin III + Fe2+ (R11329, EC 4.99.1.9). Catalysed by protoporphyrin/coproporphyrin ferrochelatase: hemH.
- Oxaloacetate <=> L-Aspartate. L-Aspartate + 2-Oxoglutarate <=> Oxaloacetate + L-Glutamate (R00355, EC 2.6.1.1). Catalysed by aspartate aminotransferase: HU752_016725, HU752_022640; aspartate aminotransferase: HU752_008960.
- Pyruvate <=> L-Alanine. L-Alanine + 2-Oxoglutarate <=> Pyruvate + L-Glutamate (R00258, EC 2.6.1.2). Catalysed by alanine-synthesizing transaminase: HU752_024020.
- N-Acetyl-L-citrulline <=> L-Citrulline. N-Acetyl-L-citrulline + H2O <=> Acetate + L-Citrulline (R09107, EC 3.5.1.16). Catalysed by acetylornithine deacetylase: argE.
- Anthraniloyl-CoA <=> 2-Methylquinolin-4-ol. Anthraniloyl-CoA + 2 Malonyl-CoA <=> 2-Methylquinolin-4-ol + 3 CO2 + 3 CoA (R12049, EC 2.3.1.-). Catalysed by acyl carrier protein: HU752_003235, HU752_003240, HU752_008780, acpP (HU752_024510), HU752_024765.
- Indoleglycerol phosphate <=> Indole. Indoleglycerol phosphate <=> Indole + D-Glyceraldehyde 3-phosphate (R02340, EC 4.2.1.20). Catalysed by tryptophan synthase alpha chain: trpA; tryptophan synthase beta chain: trpB.
- Nitrite <=> Nitric oxide. Nitric oxide + H2O + Ferricytochrome c <=> Nitrite + Ferrocytochrome c + H+ (R00783, EC 1.7.2.1). Catalysed by nitrite reductase (NO-forming) / hydroxylamine reductase: HU752_019035.
- Nitrite <=> Nitric oxide. Nitric oxide + H2O + Oxidized azurin <=> Nitrite + Reduced azurin + H+ (R00785, EC 1.7.2.1). Catalysed by nitrite reductase (NO-forming) / hydroxylamine reductase: HU752_019035.
- Acetyl phosphate <=> Acetyl-CoA. Acetyl-CoA + Orthophosphate <=> CoA + Acetyl phosphate (R00230, EC 2.3.1.8). Catalysed by phosphate acetyltransferase: pta (HU752_027815).
- Acetate <=> Acetyl-CoA. ATP + Acetate + CoA <=> AMP + Diphosphate + Acetyl-CoA (R00235, EC 6.2.1.1). Catalysed by acetyl-CoA synthetase: HU752_014230, acs (HU752_026120), acs (HU752_028620).
- L-Gulonate <=> L-Gulono-1,4-lactone. L-Gulono-1,4-lactone + H2O <=> L-Gulonate (R02933, EC 3.1.1.17). Catalysed by gluconolactonase: HU752_022150.
- 5,10-Methylenetetrahydrofolate <=> 5-Methyltetrahydrofolate. 5-Methyltetrahydrofolate + NAD+ <=> 5,10-Methylenetetrahydrofolate + NADH + H+ (R07168, EC 1.5.1.54). Catalysed by methylenetetrahydrofolate reductase (NADH): HU752_015225, metF (HU752_030525).
- L-4-Hydroxyphenylglycine + L-Arginine + L-Serine <=> Nocardicin G. 5 ATP + 3 L-4-Hydroxyphenylglycine + L-Arginine + L-Serine + H2O <=> 5 AMP + 5 Diphosphate + Nocardicin G + L-4-Hydroxyphenylglycyl-L-arginine (R10880). Catalysed by MbtH protein: HU752_016550, HU752_023605.
- 2-Dehydro-3-deoxy-D-gluconate <=> 2-Dehydro-3-deoxy-6-phospho-D-gluconate. ATP + 2-Dehydro-3-deoxy-D-gluconate <=> ADP + 2-Dehydro-3-deoxy-6-phospho-D-gluconate (R01541, EC 2.7.1.45). Catalysed by 2-dehydro-3-deoxygluconokinase: HU752_017760.
- D-Glyceraldehyde 3-phosphate <=> 3-Phospho-D-glycerate. D-Glyceraldehyde 3-phosphate + NADP+ + H2O <=> 3-Phospho-D-glycerate + NADPH + H+ (R01058, EC 1.2.1.9). Catalysed by glyceraldehyde-3-phosphate dehydrogenase (NADP+): HU752_012235.
- Phosphoenolpyruvate <=> 3-Phosphonopyruvate (R00661, EC 5.4.2.9). Catalysed by phosphoenolpyruvate phosphomutase: aepX (HU752_022625).
- Thiamin monophosphate <=> Thiamine. Thiamin monophosphate + H2O <=> Thiamine + Orthophosphate (R02135, EC 3.1.3.100). Catalysed by ribosome biogenesis GTPase / thiamine phosphate phosphatase: rsgA (HU752_003575).
- UDP-N-acetyl-alpha-D-glucosamine <=> UDP-2-acetamido-2,6-dideoxy-beta-L-arabino-hexos-4-ulose. UDP-N-acetyl-alpha-D-glucosamine <=> UDP-2-acetamido-2,6-dideoxy-beta-L-arabino-hexos-4-ulose + H2O (R09697, EC 4.2.1.115). Catalysed by UDP-N-acetylglucosamine 4,6-dehydratase: pseB (HU752_009050).
- UDP-N-acetyl-alpha-D-glucosamine <=> UDP-2-acetamido-4-dehydro-2,6-dideoxyglucose. UDP-N-acetyl-alpha-D-glucosamine <=> UDP-2-acetamido-4-dehydro-2,6-dideoxyglucose + H2O (R10266, EC 4.2.1.135). Catalysed by UDP-N-acetylglucosamine 4,6-dehydratase: HU752_009880.
- 2-trans,6-trans-Farnesal <=> Farnesoic acid. 2-trans,6-trans-Farnesal + NAD+ + H2O <=> Farnesoic acid + NADH + H+ (R08146, EC 1.2.1.3). Catalysed by aldehyde dehydrogenase (NAD+): HU752_010840.
- L-Threonine <=> 2-Oxobutanoate. L-Threonine <=> 2-Oxobutanoate + Ammonia (R00996, EC 4.3.1.19). Catalysed by threonine dehydratase: ilvA.
- L-Cystathionine <=> L-Cysteine. L-Cystathionine + H2O <=> L-Cysteine + Ammonia + 2-Oxobutanoate (R01001, EC 4.4.1.1). Catalysed by cystathionine gamma-lyase: HU752_015955.
- 7,8-Dihydroneopterin 3'-triphosphate <=> 6-Pyruvoyltetrahydropterin. 7,8-Dihydroneopterin 3'-triphosphate <=> 6-Pyruvoyltetrahydropterin + Triphosphate (R04286, EC 4.2.3.12). Catalysed by 6-pyruvoyltetrahydropterin/6-carboxytetrahydropterin synthase: queD.
- Ammonia <=> L-Glutamine. ATP + L-Glutamate + Ammonia <=> ADP + Orthophosphate + L-Glutamine (R00253, EC 6.3.1.2). Catalysed by glutamine synthetase: HU752_002250, HU752_002260, glnA (HU752_002735), HU752_008510, HU752_013085, glnT (HU752_021855), HU752_022015, HU752_025935.
- Pseudaminic acid <=> CMP-pseudaminic acid. Pseudaminic acid + CTP <=> CMP-pseudaminic acid + Diphosphate (R09843, EC 2.7.7.81). Catalysed by pseudaminic acid cytidylyltransferase: pseF (HU752_009065).
- L-Aspartate 4-semialdehyde <=> L-2,4-Diaminobutanoate. L-Glutamate + L-Aspartate 4-semialdehyde <=> 2-Oxoglutarate + L-2,4-Diaminobutanoate (R06977, EC 2.6.1.76). Catalysed by diaminobutyrate-2-oxoglutarate transaminase: HU752_023610.
- Propanoyl-CoA <=> Propenoyl-CoA. Electron-transferring flavoprotein + Propanoyl-CoA <=> Reduced electron-transferring flavoprotein + Propenoyl-CoA (R04432, EC 1.3.8.1). Catalysed by butyryl-CoA dehydrogenase: HU752_014245.
- 3-Oxopropanoate <=> Acetyl-CoA. 3-Oxopropanoate + CoA + NAD+ <=> Acetyl-CoA + CO2 + NADH + H+ (R00705, EC 1.2.1.18, 1.2.1.27). Catalysed by malonate-semialdehyde dehydrogenase (acetylating) / methylmalonate-semialdehyde dehydrogenase: HU752_004325, HU752_004410, HU752_012900, HU752_022200.
- 3-Oxopropanoate <=> Acetyl-CoA. 3-Oxopropanoate + CoA + NADP+ <=> Acetyl-CoA + CO2 + NADPH + H+ (R00706, EC 1.2.1.18). Catalysed by malonate-semialdehyde dehydrogenase (acetylating) / methylmalonate-semialdehyde dehydrogenase: HU752_004325, HU752_004410, HU752_012900, HU752_022200.
- Reduced FMN <=> FMN. Reduced FMN + NAD+ <=> FMN + NADH + H+ (R05705, EC 1.5.1.36). Catalysed by 4-hydroxyphenylacetate 3-hydroxylase, reductase component: HU752_019635.
- Acetoacetate <=> (R)-3-Hydroxybutanoate. (R)-3-Hydroxybutanoate + NAD+ <=> Acetoacetate + NADH + H+ (R01361, EC 1.1.1.30). Catalysed by 3-hydroxybutyrate dehydrogenase: hbdH (HU752_022350).
- Aminoacrylate <=> 3-Oxopropanoate. Aminoacrylate + H2O <=> 3-Oxopropanoate + Ammonia (R09983, EC 3.5.1.-). Catalysed by aminoacrylate hydrolase: HU752_013710.
- 3-Aminopropanal <=> beta-Alanine. 3-Aminopropanal + NAD+ + H2O <=> beta-Alanine + NADH + H+ (R00904, EC 1.2.1.3). Catalysed by aldehyde dehydrogenase (NAD+): HU752_010840.
- 8-Amino-7-(carboxyamino)nonanoate <=> Dethiobiotin. 8-Amino-7-(carboxyamino)nonanoate + ATP <=> Dethiobiotin + ADP + Orthophosphate (R12934, EC 6.3.3.3). Catalysed by dethiobiotin synthetase: bioD.
- 1D-myo-Inositol 3-phosphate <=> myo-Inositol. 1D-myo-Inositol 3-phosphate + H2O <=> myo-Inositol + Orthophosphate (R01187, EC 3.1.3.25). Catalysed by myo-inositol-1(or 4)-monophosphatase: HU752_006270.
- L-Arginine <=> Agmatine. L-Arginine <=> Agmatine + CO2 (R00566, EC 4.1.1.19). Catalysed by arginine decarboxylase: HU752_010485; arginine decarboxylase: speA (HU752_004090).
